One subsystem of Gut microbiome atlas model msp_0295, a genome-scale metabolic model of Desulfovibrio fairfieldensis (metagenomic species pangenome msp_0295): 5 reactions.
The model file names no subsystems; reactions are grouped by the subsystem or pathway that their identifiers have in BiGG, VMH, KEGG or MetaCyc, so a group may be only a fragment of its pathway.

1. ATP:sulfate adenylyltransferase, EC 2.7.7.4
   ATP + Selenate <-> PPi + Adenylylselenate  (cytosol)

2. Selenocystathionine L-homocysteine-lyase (deaminating), EC 4.4.1.8
   H2O + Selenocystathionine -> NH3 + Pyruvate + Selenohomocysteine  (cytosol)

3. Hydrogen selenide:NADP+ oxidoreductase, EC 1.8.1.-
   3 NADPH + 3 H+ + Selenite -> 3 H2O + 3 NADP + Selenide  (cytosol)

4. ATP:selenide, water phosphotransferase, EC 2.7.9.3
   H2O + ATP + Selenide <-> Phosphate + AMP + 2 H+ + Selenophosphate  (cytosol)

5. selenocysteine synthase, EC 2.9.1.1
   2 H+ + Selenophosphate + L-Seryl-tRNA(Sec) <-> Phosphate + L-Selenocysteinyl-tRNA(Sec)  (cytosol)

Subsystem: Selenocompound metabolism